One subsystem of Mus musculus (cnapy-org/metabolic-pathway-maps), a genome-scale metabolic model of Mus musculus: 45 reactions and 32 genes.

reaction | equation | compartment | EC | gene rule | PMID
Hydrogen peroxide synthesis (NADPH dependent) | H+ + NADPH + O2 → Hydrogen peroxide + NADP+ | cytosol | 1.6.3.1 | Duox2 or Duox1 or Duox1 | -
Tyrosine 3-monooxygenase | O2 + Tetrahydrobiopterin + L-Tyrosine → 34dhphe c + Thbpt4acam c | cytosol | - | Th or Th or Th | -
3-Hydroxy-L-tyrosine carboxy-lyase | 34dhphe c + H+ → CO2 + Dopamine | cytosol | 4.1.1.28 | Ddc | -
4-(2-Aminoethyl)-1,2-benzenediol:oxygen oxidoreductase(deaminating)(flavin-containing) | Dopamine + H2O + O2 → 3,4-Dihydroxyphenylacetaldehyde + Hydrogen peroxide + Ammonium | cytosol | 1.4.3.21, 1.4.3.4, 1.4.9.2 | Aoc2 or Aoc1 or Maob or Aoc3 or Aoc2 or Maoa | -
Aldehyde dehydrogenase  3 4 dihydroxyphenylacetaldehyde  NAD | 3,4-Dihydroxyphenylacetaldehyde + H2O + NAD+ → 3-4-Dihydroxyphenylacetate + 2 H+ + NADH | cytosol | 1.2.1.29, 1.2.1.3, 1.2.1.5 | Aldh1a3 or Aldh3a1 or 222 or Aldh3b1 | -
3,4-Dihydroxyphenylacetate:amet O-methyltransferase | 3-4-Dihydroxyphenylacetate + S-Adenosyl-L-methionine → S-Adenosyl-L-homocysteine + H+ + Homoval c | cytosol | 2.1.1.6 | Comt or Comt | -
3-Methoxy-4-hydroxyphenylacetaldehyde:NAD+ oxidoreductase | 3mox4hpac c + H2O + NAD+ ⇌ 2 H+ + Homoval c + NADH | cytosol | 1.2.1.5 | 222 or Aldh3a1 or Aldh3b1 or Aldh1a3 | -
34DHPLACOX LPAREN NADP RPAREN | 3,4-Dihydroxyphenylacetaldehyde + H2O + NADP+ ⇌ 3-4-Dihydroxyphenylacetate + 2 H+ + NADPH | cytosol | 1.2.1.5 | Aldh3b1 or 222 or Aldh3a1 | -
Dopamine beta-monooxygenase | L-Ascorbate + Dopamine + O2 → Dhdascb c + H2O + Nrpphr c | cytosol | 1.14.17.1 | Moxd1 or Dbh | -
4-[(1R)-2-Amino-1-hydroxyethyl]-1,2-benzenediol:oxygen oxidoreductase(deaminating)(flavin-containing) | H2O + Nrpphr c + O2 → 3,4-Dihydroxymandelaldehyde + Hydrogen peroxide + Ammonium | cytosol | 1.4.3.4 | Maoa or Maob | -
3,4-Dihydroxymandelaldehyde:NAD+ oxidoreductase | 3,4-Dihydroxymandelaldehyde + H2O + NAD+ → 34dhoxmand c + 2 H+ + NADH | cytosol | 1.2.1.5 | Aldh3a1 or Aldh3b1 or Aldh1a3 | -
34DHXMANDACOX LPAREN NADP RPAREN | 3,4-Dihydroxymandelaldehyde + H2O + NADP+ ⇌ 34dhoxmand c + 2 H+ + NADPH | cytosol | 1.2.1.5 | Aldh3b1 or 222 | -
Noradrenaline N-methyltransferase | S-Adenosyl-L-methionine + Nrpphr c → Adrnl c + S-Adenosyl-L-homocysteine + H+ | cytosol | 2.1.1.28 | Pnmt | -
4-[(1R)-1-Hydroxy-2-(methylamino)ethyl]-1,2-benzenediol:oxygen oxidoreductase(deaminating)(flavin-containing) | Adrnl c + H2O + O2 → 3,4-Dihydroxymandelaldehyde + Hydrogen peroxide + Mma c | cytosol | 1.4.3.4 | Maoa or Maob | -
Methylamine:oxygen oxidoreductase (deaminating) (copper-containing) | H2O + Mma c + O2 → Formaldehyde + Hydrogen peroxide + Ammonium | cytosol | 1.4.3.21, 1.4.3.6 | Aoc2 or Aoc3 or Aoc1 or Aoc2 | -
Formaldehyde dehydrogenase | Formaldehyde + Reduced glutathione + NAD+ ⇌ S-Formylglutathione + H+ + NADH | cytosol | 1.1.1.284, 1.2.1.1 | Adh5 | -
S-Formylglutathione hydralase | S-Formylglutathione + H2O ⇌ Formate + Reduced glutathione + H+ | cytosol | 3.1.2.12 | Esd | -
S-Adenosyl-L-methionine:catechol O-methyltransferase | Adrnl c + S-Adenosyl-L-methionine → S-Adenosyl-L-homocysteine + H+ + Mepi c | cytosol | 2.1.1.6 | Comtd1 | -
S-Adenosyl-L-methionine:catechol O-methyltransferase | S-Adenosyl-L-methionine + Nrpphr c → S-Adenosyl-L-homocysteine + H+ + Normete L c | cytosol | 2.1.1.6 | Comtd1 or Comt or Comt | -
Monoamine oxidase (L-Normetanephrine) | H2O + Normete L c + O2 → 3m4hpga c + Hydrogen peroxide + Ammonium | cytosol | 1.4.3.4 | Maoa or Maob | -
3-Methoxy-4-hydroxyphenylglycolaldehyde:NAD+ oxidoreductase | 3m4hpga c + H2O + NAD+ → 3mox4hoxm c + 2 H+ + NADH | cytosol | 1.2.1.5 | Aldh3b1 or 222 or Aldh1a3 or Aldh3a1 | -
3MOX4HOXPGALDOX LPAREN NADP RPAREN | 3m4hpga c + H2O + NADP+ ⇌ 3mox4hoxm c + 2 H+ + NADPH | cytosol | 1.2.1.5 | Aldh3b1 or 222 or Aldh1a3 or Aldh3a1 | -
Dopamine:amet O-methyltransferase | S-Adenosyl-L-methionine + Dopamine → 3moxtyr c + S-Adenosyl-L-homocysteine + H+ | cytosol | 2.1.1.6 | Comt or Comt | -
3-Methoxytyramine:oxygen oxidoreductase (deaminating) | 3moxtyr c + H2O + O2 → 3mox4hpac c + Hydrogen peroxide + Ammonium | cytosol | 1.4.3.4 | Maoa or Maob | -
Tyrosine:dopa oxidase (dopaquinone producing 2) | 2 34dhphe c + O2 → 2 Dopaqn c + 2 H2O | cytosol | 1.14.18.1 | Tyr | -
Dopaquinone isomerase 1 | Dopaqn c ⇌ 2c23dh56dhoxin c + H+ | cytosol | - | - | -
L-dopachrome isomerase 1 | 2 2c23dh56dhoxin c + O2 → 2 L dpchrm c + 2 H2O | cytosol | - | Tyr | -
Dopachrome tautomerase | L dpchrm c ⇌ 56dihindlcrbxlt c | cytosol | 5.3.3.12 | Dct | -
TYRASE | 56dihindlcrbxlt c → Melanin c | cytosol | - | Tyrp1 | -
L-Tyrosine carboxy-lyase | H+ + L-Tyrosine → CO2 + Tyramine | cytosol | 4.1.1.25, 4.1.1.28 | Ddc | -
Tyramine:oxygen oxidoreductase(deaminating)(flavin-containing) (cytosol) | H2O + O2 + Tyramine → 4-Hydroxyphenylacetaldehyde + Hydrogen peroxide + Ammonium | cytosol | 1.4.3.21, 1.4.3.22, 1.4.3.4 | Maoa or Maob | -
4HOXPACDOX LPAREN NADP RPAREN | 4-Hydroxyphenylacetaldehyde + H2O + NADP+ ⇌ 4-Hydroxyphenylacetate + 2 H+ + NADPH | cytosol | 1.2.1.5 | Aldh3b1 or 222 or Aldh1a3 or Aldh3a1 | -
Tyrosine:dopa oxidase | O2 + 2 L-Tyrosine → 2 34dhphe c | cytosol | 1.14.18.1 | Tyr | -
Tyrosine transaminase | 2-Oxoglutarate + L-Tyrosine ⇌ 3-(4-Hydroxyphenyl)pyruvate + L-Glutamate | cytosol | 2.6.1.1, 2.6.1.5, 2.6.1.57 | Got1 | -
4 Hydroxyphenylpyruvateoxygen oxidoreductase | 3-(4-Hydroxyphenyl)pyruvate + O2 → CO2 + Homogentisate C8H7O4 | cytosol | 1.13.11.27 | Hpd | -
Homogentisateoxygen 1 2 oxidoreductase  decyclizing | Homogentisate C8H7O4 + O2 → 4 Maleylacetoacetate C8H6O6 + H+ | cytosol | 1.13.11.5 | Hgd | -
Maleylacetoacetate isomerase | 4 Maleylacetoacetate C8H6O6 → 4 Fumarylacetoacetate C8H6O6 | cytosol | 5.2.1.2 | Gstz1 or Gstz1 or Gstz1 | -
Fumarylacetoacetase | 4 Fumarylacetoacetate C8H6O6 + H2O → Acetoacetate + Fumarate + H+ | cytosol | 3.7.1.2 | Fah | -
TYRTAm | 2-Oxoglutarate + L-Tyrosine ⇌ 3-(4-Hydroxyphenyl)pyruvate + L-Glutamate | mitochondria | - | Tat or Got2 | -
Iodide:hydrogen-peroxide oxidoreductase 2 | 3ityr L c + Iodine c → 35diotyr c + H+ + I c | cytosol | 1.11.1.8 | Tpo or Tpo or Tpo or Tpo or Tpo | -
Iodide:hydrogen-peroxide oxidoreductase 3 | 35diotyr c + 3ityr L c + Hydrogen peroxide → 2amac c + 2 H2O + Triodthy c | cytosol | 1.11.1.8 | Tpo or Tpo or Tpo or Tpo or Tpo | -
Triiodothyronine Sulfotransferase | 3'-Phosphoadenylyl sulfate + Triodthy c → H+ + Adenosine 3',5'-bisphosphate + Triodthysuf c | cytosol | 2.8.2.1 | Sult1a1 or Sult1a1 or Sult1a1 or Sult1a1 or Sult1a1 | -
Iodide:hydrogen-peroxide oxidoreductase 4 | 2 35diotyr c + Hydrogen peroxide → 2amac c + 2 H2O + Thyox L c | cytosol | 1.11.1.8 | Tpo or Tpo or Tpo or Tpo or Tpo | -
Thyroid peroxidase | Hydrogen peroxide + 2 H+ + 2 I c → 2 H2O + Iodine c | cytosol | 1.11.1.8 | Tpo or Tpo or Tpo or Tpo or Tpo | -
Iodide:hydrogen-peroxide oxidoreductase | Iodine c + L-Tyrosine → 3ityr L c + H+ + I c | cytosol | 1.11.1.8 | Tpo or Tpo or Tpo or Tpo or Tpo | -

Genes: Comt, Aldh1a3, Aldh3a1, 222, Aldh3b1, Hpd, Ddc, Maoa, Maob, Aoc2, Aoc1, Aoc3, Dct, Moxd1, Dbh, Tyr, Adh5, Fah, Duox2, Duox1, Hgd, Tpo, Gstz1, Pnmt, Comtd1, Esd, Sult1a1, Th, Tyrp1, Got1, Tat, Got2

Subsystem: Tyrosine metabolism